histamine degradation in an organism or community that the file does not name
Subsystem of filtered-Reactions.tbl (DriesClose/Validation-PaRMMoSaHN), a genome-scale metabolic model of an organism or community that the file does not name. It holds 24 reactions and 1 gene.

1. 2,5-dioxopentanoate:NADP+ 5-oxidoreductase, EC 1.2.1.3, 1.1.1.70
   H2O + NADP + 2,5-Dioxopentanoate ⇌ 2 H+ + 2-Oxoglutarate + NADPH  (cytosol)
   Genes: EABAIN_11850

2. Acetaldehyde:NAD+ oxidoreductase, EC 1.2.1.3, 1.1.1.70
   H2O + NAD + Acetaldehyde → 2 H+ + NADH + Acetate  (cytosol)
   Genes: EABAIN_11850

3. 3-aminopropanal:NAD+ oxidoreductase, EC 1.2.1.3, 1.1.1.70
   2 H+ + NADH + beta-Alanine ⇌ H2O + NAD + 3-Aminopropanal  (cytosol)
   Genes: EABAIN_11850

4. D-Glyceraldehyde:NAD+ oxidoreductase, EC 1.2.1.3, 1.1.1.70
   H2O + NAD + D-Glyceraldehyde → 2 H+ + NADH + Glycerate  (cytosol)
   Genes: EABAIN_11850

5. 4-Aminobutyraldehyde:NAD+ oxidoreductase, EC 1.2.1.3, 1.1.1.70
   H2O + NADP + 4-Aminobutanal → 2 H+ + NADPH + GABA  (cytosol)
   Genes: EABAIN_11850

6. 4-aminobutanal:NAD+ 1-oxidoreductase, EC 1.2.1.3, 1.1.1.70
   H2O + NAD + 4-Aminobutanal → 2 H+ + NADH + GABA  (cytosol)
   Genes: EABAIN_11850

7. Indole-3-acetaldehyde:NAD+ oxidoreductase, EC 1.2.1.3, 1.1.1.70
   H2O + NAD + Indoleacetaldehyde ⇌ 2 H+ + NADH + Indoleacetate  (cytosol)
   Genes: EABAIN_11850

8. 2-Propyn-1-al:NAD+ oxidoreductase, EC 1.2.1.3, 1.1.1.70
   H2O + NAD + 2-Propyn-1-al ⇌ 2 H+ + NADH + Propynoate  (cytosol)
   Genes: EABAIN_11850

9. D-Glucuronolactone:NAD+ oxidoreductase, EC 1.2.1.3, 1.1.1.70
   2 H2O + NAD + Glucurone → 3 H+ + NADH + D-Glucarate  (cytosol)
   Genes: EABAIN_11850

10. 4-Trimethylammoniobutanal:NAD+ 1-oxidoreductase, EC 1.2.1.3, 1.1.1.70
   H2O + NAD + 4-Trimethylammoniobutanal ⇌ 2 H+ + NADH + gamma-butyrobetaine  (cytosol)
   Genes: EABAIN_11850

11. 3,4-Dihydroxyphenylacetaldehyde:NAD+ oxidoreductase, EC 1.2.1.3, 1.1.1.70
   H2O + NAD + Protocatechuatealdehyde ⇌ 2 H+ + NADH + Homoprotocatechuate  (cytosol)
   Genes: EABAIN_11850

12. (S)-Methylmalonate semialdehyde:NAD+ oxidoreductase, EC 1.2.1.3, 1.1.1.70
   H2O + NAD + 3-Oxo-2-methylpropanoate ⇌ 2 H+ + NADH + Methylmalonate  (cytosol)
   Genes: EABAIN_11850

13. Imidazole acetaldehyde:NAD+ oxidoreductase, EC 1.2.1.3, 1.1.1.70
   H2O + NAD + Imidazole acetaldehyde ⇌ 2 H+ + NADH + 4-Imidazoleacetate  (cytosol)
   Genes: EABAIN_11850

14. 3alpha,7alpha-Dihydroxy-5beta-cholestan-26-al:NAD+ oxidoreductase, EC 1.2.1.3, 1.1.1.70
   H2O + NAD + 3alpha,7alpha-Dihydroxy-5beta-cholestan-26-al ⇌ 2 H+ + NADH + 3alpha,7alpha-Dihydroxy-5beta-cholestanate  (cytosol)
   Genes: EABAIN_11850

15. 3,4-Dihydroxymandelaldehyde:NAD+ oxidoreductase, EC 1.2.1.3, 1.1.1.70
   H2O + NAD + 3,4-Dihydroxymandelaldehyde ⇌ 2 H+ + NADH + Dihydroxymandelic acid  (cytosol)
   Genes: EABAIN_11850

16. 3-Methoxy-4-hydroxyphenylglycolaldehyde:NAD+ oxidoreductase, EC 1.2.1.3, 1.1.1.70
   H2O + NAD + 3-Methoxy-4-hydroxyphenylglycolaldehyde ⇌ 2 H+ + NADH + Vanillylmandelic acid  (cytosol)
   Genes: EABAIN_11850

17. 5-Hydroxyindoleacetaldehyde:NAD+ oxidoreductase, EC 1.2.1.3, 1.1.1.70
   H2O + NAD + 5-Hydroxyindoleacetaldehyde ⇌ 2 H+ + NADH + 5-Hydroxyindoleacetate  (cytosol)
   Genes: EABAIN_11850

18. N4-Acetylaminobutanal:NAD+ oxidoreductase, EC 1.2.1.3, 1.1.1.70
   H2O + NAD + N4-Acetylaminobutanal ⇌ 2 H+ + NADH + 4-Acetamidobutanoate  (cytosol)
   Genes: EABAIN_11850

19. Chloroacetaldehyde:NAD+ oxidoreductase, EC 1.2.1.3, 1.1.1.70
   H2O + NAD + 2-Chloroethanal ⇌ 2 H+ + NADH + Chloroacetic acid  (cytosol)
   Genes: EABAIN_11850

20. Aldehyde:NAD+ oxidoreductase, EC 1.2.1.3, 1.1.1.70
   H2O + NAD + Perillaldehyde ⇌ 2 H+ + NADH + Perillic acid  (cytosol)
   Genes: EABAIN_11850

21. 1-octanal dehydrogenase (NAD+), EC 1.2.1.3, 1.1.1.70
   H2O + NAD + octanal ⇌ 2 H+ + NADH + octanoate  (cytosol)
   Genes: EABAIN_11850

22. aldehyde dehydrogenase, putative / antiquitin, putative, EC 1.2.1.3, 1.1.1.70
   H2O + NADP + Acetaldehyde → 2 H+ + NADPH + Acetate  (cytosol)
   Genes: EABAIN_11850

23. 3-Butyn-1-al:NAD+ oxidoreductase, EC 1.2.1.3, 1.1.1.70
   H2O + NAD + 3-Butyn-1-al ⇌ 2 H+ + NADH + 3-Butynoate  (cytosol)
   Genes: EABAIN_11850

24. ALDEHYDE DEHYDROGENASE, EC 1.2.1.3, 1.1.1.70
   H2O + NAD + 2-Oxopropanal → 2 H+ + Pyruvate + NADH  (cytosol)
   Genes: EABAIN_11850